GCF_964250005.1 (pascalaldo/bigg_models_data): Purine metabolism
Organism: an organism or community that the file does not name
8 reactions and 4 genes.
The model file names no subsystems; reactions are grouped by the subsystem or pathway that their identifiers have in BiGG, VMH, KEGG or MetaCyc, so a group may be only a fragment of its pathway.

- DGDP + H+ + Phosphoenolpyruvate => DGTP + Pyruvate in the cytosol. DGTP:pyruvate 2-O-phosphotransferase, cytosol (EC 2.7.1.40), encoded by CLOINNGCF_964250005_11350.
- ATP + Reduced FMN => DATP + FMN C17H19N4O9P + H2O in the cytosol. ANTDR, encoded by CLOINNGCF_964250005_04170.
- Allantoate + H2O <=> (-)-Ureidoglycolate + Urea in the cytosol. ATAH_1, no gene assigned.
- ATP + GTP + 6 H+ => AMP + PppGpp in the cytosol. GDPDPKE, encoded by CLOINNGCF_964250005_12625.
- H2O + PppGpp => GTP + 7 H+ + Diphosphate in the cytosol. PPGPPDPE, encoded by CLOINNGCF_964250005_12625.
- ATP + IDP <=> ADP + ITP in the cytosol. Nucleoside diphosphate kinase  ATPIDP (EC 2.7.4.6), encoded by CLOINNGCF_964250005_15985.
- Reduced FMN + GTP => DGTP + FMN C17H19N4O9P + H2O in the cytosol. RNTR2_2, encoded by CLOINNGCF_964250005_04170.
- DADP + H+ + Phosphoenolpyruvate => DATP + Pyruvate in the cytosol. DATP:pyruvate O2-phosphotransferase Purine metabolism EC:2.7.1.40, encoded by CLOINNGCF_964250005_11350.